One subsystem of KBase model GCF_000283655.1, a genome-scale metabolic model of Azospirillum lipoferum 4B: 38 reactions and 30 genes.
The model file names no subsystems; reactions are grouped by the subsystem or pathway that their identifiers have in BiGG, VMH, KEGG or MetaCyc, so a group may be only a fragment of its pathway.

1. Uroporphyrinogen I carboxy-lyase, EC 4.1.1.37
   4 H+ + UroporphyrinogenI <-> 4 CO2 + CoproporphyrinogenI  (cytosol)
   Genes: AZOLI_RS13270

2. S-Adenosyl-L-methionine:precorrin-4 C20-methyltransferase, EC 2.1.1.130
   S-Adenosyl-L-methionine + Precorrin 2 <-> S-Adenosyl-homocysteine + H+ + Precorrin 3A  (cytosol)
   Genes: AZOLI_RS25320

3. cobalt-precorrin-4 methyltransferase, EC 2.1.1.133
   S-Adenosyl-L-methionine + Cobalt-precorrin 4 <-> S-Adenosyl-homocysteine + H+ + Cobalt-precorrin 5  (cytosol)
   Genes: AZOLI_RS25295

4. S-adenosyl-L-methionine:precorrin-4 C11 methyltransferase, EC 2.1.1.133
   S-Adenosyl-L-methionine + Precorrin 4 <-> S-Adenosyl-homocysteine + H+ + Precorrin 5  (cytosol)
   Genes: AZOLI_RS25295

5. S-Adenosyl-L-methionine:precorrin-3B C17-methyltransferase, EC 2.1.1.131
   S-Adenosyl-L-methionine + Precorrin 3B <-> S-Adenosyl-homocysteine + 2 H+ + Precorrin 4  (cytosol)
   Genes: AZOLI_RS25315 and AZOLI_RS25300

6. precorrin-3B C17-methyltransferase, EC 2.1.1.131
   S-Adenosyl-L-methionine + Cobalt-precorrin 3 <-> S-Adenosyl-homocysteine + Cobalt-precorrin 4  (cytosol)
   Genes: AZOLI_RS25315 and AZOLI_RS25300

7. 5-aminolevulinate hydro-lyase (adding 5-aminolevulinate and cyclizing; porphobilinogen-forming), EC 4.2.1.24
   2 5-Aminolevulinate -> 2 H2O + H+ + Porphobilinogen  (cytosol)
   Genes: AZOLI_RS04800

8. porphobilinogen:(4-[2-carboxyethyl]-3-[carboxymethyl]pyrrol-2-yl)methyltransferase (hydrolysing), EC 2.5.1.61, 4.3.1.8
   H2O + 4 Porphobilinogen -> 4 NH3 + Hydroxymethylbilane  (cytosol)
   Genes: AZOLI_RS01070

9. Hydroxymethylbilane hydro-lyase(cyclizing), EC 4.2.1.75
   Hydroxymethylbilane <-> H2O + UroporphyrinogenIII  (cytosol)
   Genes: AZOLI_RS01065

10. Uroporphyrinogen-III carboxy-lyase, EC 4.1.1.37
   4 H+ + UroporphyrinogenIII <-> 4 CO2 + CoproporphyrinogenIII  (cytosol)
   Genes: AZOLI_RS13270

11. coproporphyrinogen-III:S-adenosyl-L-methionine oxidoreductase(decarboxylating), EC 1.3.98.3, 1.3.99.22
   2 S-Adenosyl-L-methionine + CoproporphyrinogenIII <-> 2 CO2 + 2 L-Methionine + ProtoporphyrinogenIX + 2 5'-Deoxyadenosine  (cytosol)
   Genes: AZOLI_RS11910

12. Coproporphyrinogen:oxygen oxidoreductase(decarboxylating), EC 1.3.3.3
   O2 + 2 H+ + CoproporphyrinogenIII <-> 2 H2O + 2 CO2 + ProtoporphyrinogenIX  (cytosol)
   Genes: AZOLI_RS23840

13. Protoporphyrinogen-IX:oxygen oxidoreductase, EC 1.3.3.4
   3 O2 + 2 ProtoporphyrinogenIX -> 6 H2O + 2 Protoporphyrin  (cytosol)

14. protoheme ferro-lyase (protoporphyrin-forming), EC 4.99.1.1
   Protoporphyrin + Fe2+ <-> Heme + 2 H+  (cytosol)
   Genes: AZOLI_RS13275

15. protoheme IX farnesyltransferase, EC 2.5.1.-
   H2O + Heme + Farnesyldiphosphate <-> PPi + H+ + hemeO  (cytosol)
   Genes: AZOLI_RS06370

16. L-threonine-O-3-phosphate carboxy-lyase, EC 4.1.1.81
   H+ + L-Threonine phosphate -> CO2 + (R)-1-Aminopropan-2-yl phosphate  (cytosol)
   Genes: AZOLI_RS26365

17. adenosylcobyric acid:(R)-1-aminopropan-2-yl phosphate ligase, EC 6.3.1.10
   ATP + (R)-1-Aminopropan-2-yl phosphate + Adenosylcobyric acid <-> ADP + Phosphate + H+ + Adenosyl cobinamide phosphate  (cytosol)
   Genes: AZOLI_RS26370 and AZOLI_RS02435

18. Adenosyl cobinamide kinase, EC 2.7.1.156
   ATP + Adenosyl cobinamide <-> ADP + H+ + Adenosyl cobinamide phosphate  (cytosol)
   Genes: AZOLI_RS05405

19. Adenosyl cobinamide phosphate guanyltransferase, EC 2.7.7.62
   GTP + Adenosyl cobinamide phosphate <-> PPi + H+ + Adenosylcobinamide-GDP  (cytosol)
   Genes: AZOLI_RS05405

20. Adenosylcobalamin 5'-phosphate synthase, EC 2.7.8.26
   alpha-Ribazole + Adenosylcobinamide-GDP <-> H+ + GMP + Calomide  (cytosol)
   Genes: AZOLI_RS10855

21. rxn04413, EC 2.7.1.156
   GTP + Adenosyl cobinamide <-> GDP + H+ + Adenosyl cobinamide phosphate  (cytosol)
   Genes: AZOLI_RS05405

22. (S)-4-Amino-5-oxopentanoate 4,5-aminomutase, EC 5.4.3.8
   5-Aminolevulinate <-> L-Glutamate1-semialdehyde  (cytosol)
   Genes: AZOLI_RS04480

23. L-glutamate-semialdehyde: NADP+ oxidoreductase(L-glutamyl-tRNA(Glu)-forming), EC 1.2.1.70
   NADPH + H+ + L-Glutamyl-tRNA-Glu <-> NADP + L-Glutamate1-semialdehyde + tRNA-Glu  (cytosol)
   Genes: AZOLI_RS12480

24. L-Glutamate:tRNA(Glu) ligase (AMP-forming), EC 6.1.1.17, 6.1.1.24
   ATP + L-Glutamate + tRNA-Glu -> PPi + AMP + H+ + L-Glutamyl-tRNA-Glu  (cytosol)
   Genes: AZOLI_RS04695

25. precorrin-8X methylmutase, EC 5.4.1.2, 5.4.99.60
   2 H+ + Cobalt-precorrin 8 <-> Cobyrinate  (cytosol)
   Genes: AZOLI_RS25325

26. cobyrinate:L-glutamine amido-ligase (ADP-forming), EC 6.3.5.11
   2 H2O + 2 ATP + 2 L-Glutamine + Cobyrinate <-> 2 ADP + 2 Phosphate + 2 L-Glutamate + 2 H+ + Cob(II)yrinate diamide  (cytosol)
   Genes: AZOLI_RS28965

27. adenosylcobyric acid synthase (glutamine-hydrolysing), EC 6.3.5.10
   4 H2O + 4 ATP + 4 L-Glutamine + Adenosyl cobyrinate diamide <-> 4 ADP + 4 Phosphate + 4 L-Glutamate + 4 H+ + Adenosylcobyric acid  (cytosol)
   Genes: AZOLI_RS05415

28. adenosylcobyric acid:(R)-1-aminopropan-2-ol ligase (ADP-forming), EC 6.3.1.10
   ATP + 1-Aminopropan-2-ol + Adenosylcobyric acid <-> ADP + Phosphate + H+ + Adenosyl cobinamide  (cytosol)
   Genes: AZOLI_RS26370 and AZOLI_RS02435

29. ATP:cobinamide Cobeta-adenosyltransferase, EC 2.5.1.17
   ATP + H+ + Cobinamide <-> Triphosphate + Adenosyl cobinamide  (cytosol)
   Genes: AZOLI_RS05410

30. ATP:cob(I)yrinic acid-a,c-diamide Cobeta-adenosyltransferase, EC 2.5.1.17
   ATP + H+ + Cob(I)yrinate diamide <-> Triphosphate + Adenosyl cobyrinate diamide  (cytosol)
   Genes: AZOLI_RS05410

31. hydrogenobyrinic-acid-a,c-diamide:cobalt cobalt-ligase (ADP-forming), EC 6.6.1.2
   H2O + ATP + Co2+ + Hydrogenobyrinate diamide <-> ADP + Phosphate + 2 H+ + Cob(II)yrinate diamide  (cytosol)
   Genes: AZOLI_RS12885 or AZOLI_RS12895

32. cob(II)yrinic acid-a,c-diamide:FMN oxidoreductase, EC 1.16.8.1
   FMNH2 + 2 Cob(II)yrinate diamide <-> FMN + 3 H+ + 2 Cob(I)yrinate diamide  (cytosol)
   Genes: AZOLI_RS25275

33. Fe(II):oxygen oxidoreductase, EC 1.16.3.1
   O2 + 4 H+ + 4 Fe2+ <-> 2 H2O + 4 fe3  (cytosol)
   Genes: AZOLI_RS12160

34. Nicotinate-nucleotide:dimethylbenzimidazole phospho-D-ribosyltransferase, EC 2.4.2.21
   Nicotinate ribonucleotide + Dimethylbenzimidazole <-> H+ + Niacin + alpha-Ribazole 5'-phosphate  (cytosol)
   Genes: AZOLI_RS01520

35. alpha-ribazole 5-phosphate phosphatase, EC 3.1.3.73
   H2O + alpha-Ribazole 5'-phosphate -> Phosphate + alpha-Ribazole  (cytosol)
   Genes: AZOLI_RS10860

36. Precorrin 8X 11,12-methylmutase, EC 5.4.1.2, 5.4.99.61
   3 H+ + Precorrin 8 <-> Hydrogenobyrinate  (cytosol)
   Genes: AZOLI_RS25325

37. S-Adenosyl-L-methionine:uroporphyrin-III C-methyltransferase, EC 1.3.1.76
   NAD + Precorrin 2 -> NADH + 2 H+ + Sirohydrochlorin  (cytosol)

38. S-Adenosyl-L-methionine:uroporphyrin-III C-methyltransferase, EC 4.99.1.4
   Sirohydrochlorin + Fe2+ -> 2 H+ + Siroheme  (cytosol)

Subsystem: Porphyrin and chlorophyll metabolism